Inositol phosphate metabolism in Enterococcus faecium E0333
Subsystem of AGORA2 Enterococcus faecium E0333, a genome-scale metabolic model of Enterococcus faecium E0333, version 2.01. It holds 3 reactions and 1 gene.

1. Myo-Inositol 1-Phosphatase (MI1PP), EC 3.1.3.25
   Water + 1D-myo-inositol 1-phosphate(2-) → myo-inositol + hydrogenphosphate  (cytosol)
   Genes: OGG_RS07105

2. Myo-Inositol 3-Phosphatase (MI3PP), EC 3.1.3.25
   Water + 1D-myo-inositol 3-phosphate(2-) → myo-inositol + hydrogenphosphate  (cytosol)
   Genes: OGG_RS07105

3. Myo-Inositol 4-Phosphatase (MI4PP), EC 3.1.3.25
   Water + 1D-myo-inositol 4-phosphate(2-) → myo-inositol + hydrogenphosphate  (cytosol)
   Genes: OGG_RS07105